Gut microbiome atlas model msp_0955: Arginine and proline metabolism
Organism: [Firmicutes] bacterium CAG:345 (metagenomic species pangenome msp_0955)
4 reactions.
The model file names no subsystems; reactions are grouped by the subsystem or pathway that their identifiers have in BiGG, VMH, KEGG or MetaCyc, so a group may be only a fragment of its pathway.

- Acetyl-CoA + L-Glutamate → CoA + H+ + N-Acetyl-L-glutamate in the cytosol. Acetyl-CoA:L-glutamate N-acetyltransferase (EC 2.3.1.1), no gene assigned.
- L-Glutamate + N-Acetylornithine ⇌ Ornithine + N-Acetyl-L-glutamate in the cytosol. N2-Acetyl-L-ornithine:L-glutamate N-acetyltransferase (EC 2.3.1.35), no gene assigned.
- L-Arginine + H+ → CO2 + Agmatine in the cytosol. L-Arginine carboxy-lyase (EC 4.1.1.19), no gene assigned.
- H2O + Agmatine → Urea + Putrescine in the cytosol. Agmatine amidinohydrolase (EC 3.5.3.11), no gene assigned.